One subsystem of Aedes_orthofinder_Recon3D (natJimenez/eukaryo_methods), a genome-scale metabolic model of Homo sapiens: 8 reactions and 9 genes.
The model file names no subsystems; reactions are grouped by the subsystem or pathway that their identifiers have in BiGG, VMH, KEGG or MetaCyc, so a group may be only a fragment of its pathway.

1. GDP-L-fucose synthase, EC 1.1.1.271
   GDP-4-dehydro-6-deoxy-D-mannose + H+ + NADPH → GDP-L-fucose + NADP+  (cytosol)
   Genes: 5570836

2. D sorbitol reductase, EC 1.1.1.72, 1.1.1.19, 1.1.1.21, 1.1.1.2
   D-Glucose + H+ + NADPH → NADP+ + D-Sorbitol  (cytosol)
   Genes: 5564133

3. D sorbitol dehydrogenase  D fructose producing, EC 1.1.1.14, 1.1.1.15
   NAD+ + D-Sorbitol → D-Fructose + H+ + NADH  (cytosol)
   Genes: 110673997 and 5574400

4. Ketohexokinase, EC 2.7.1.3
   ATP + D-Fructose → ADP + D-Fructose 1-phosphate + H+  (cytosol)
   Genes: (5567861) or (5567861)

5. D Fructose 1 phosphate D glyceraldehyde 3 phosphate lyase, EC 4.1.2.13
   D-Fructose 1-phosphate ⇌ Dihydroxyacetone phosphate + D-Glyceraldehyde  (cytosol)
   Genes: (5567031) or (5567031) or (5567031)

6. Mannose 1 phosphate guanylyltransferase, EC 2.7.7.13
   GTP + H+ + D-Mannose 1-phosphate → GDP-D-mannose + Diphosphate  (cytosol)
   Genes: (5575533) or (5570068)

7. Fructose 2 6 bisphosphate 2 phosphatase, EC 3.1.3.46
   D Fructose 2 6 bisphosphate + H2O → D-Fructose 6-phosphate + Phosphate  (cytosol)
   Genes: 5577280

8. 6 phosphofructo 2 kinase, EC 2.7.1.105
   ATP + D-Fructose 6-phosphate → ADP + D Fructose 2 6 bisphosphate + H+  (cytosol)
   Genes: 5577280

Genes: 5570836, 5567861, 110673997, 5574400, 5564133, 5575533, 5570068, 5567031, 5577280

Subsystem: Fructose and mannose metabolism